AGORA2 Streptococcus agalactiae GB00963: Lysine metabolism
Organism: Streptococcus agalactiae GB00963
5 reactions and 4 genes.

reaction | equation | compartment | EC | gene rule | PMID
ACCOALYS2: Lysine biosynthesis AAA pathway 2/AcetylCoA to Lysine | N2-Acetyl-L-aminoadipyl-delta-phosphate + Nicotinamide adenine dinucleotide phosphate - reduced -> N2-Acetyl-L-aminoadipate semialdehyde + Nicotinamide adenine dinucleotide phosphate + hydrogenphosphate | cytosol | - | WP_000542446.1 or SAG0372_RS0100665 | -
CELYSOR: N2-(D-1-carboxylethyl)-L-lysine:NADP+ oxidoreductase (L-lysine-forming) | Water + Lysopine + Nicotinamide adenine dinucleotide phosphate <-> proton + L-lysine + Nicotinamide adenine dinucleotide phosphate - reduced + Pyruvate | cytosol | - | WP_001869147.1 or SAG0372_RS0109790 | -
DHDPS: dihydrodipicolinate synthase | L-Aspartate 4-semialdehyde + Pyruvate -> 2,3-Dihydrodipicolinate + 2 Water + proton | cytosol | 4.3.3.7 | - | -
DHDPRy: dihydrodipicolinate reductase (NADPH) | 2,3-Dihydrodipicolinate + proton + Nicotinamide adenine dinucleotide phosphate - reduced -> Nicotinamide adenine dinucleotide phosphate + 2,3,4,5-Tetrahydrodipicolinate | cytosol | 1.3.1.26 | - | -
L2A6OD2s: 2,3,4,5-Tetrahydrodipicolinate conversion to L-2-Amino-6-oxopimelate (spontaneous) | Water + proton + 2,3,4,5-Tetrahydrodipicolinate -> L-2-Amino-6-oxopimelate | cytosol | - | - | -

Genes: WP_000542446.1, SAG0372_RS0100665, WP_001869147.1, SAG0372_RS0109790